sucrose degradation II (sucrose synthase) in an organism or community that the file does not name
Subsystem of filtered-Reactions.tbl (DriesClose/Validation-PaRMMoSaHN), a genome-scale metabolic model of an organism or community that the file does not name. It holds 13 reactions and 8 genes.

reaction | equation | compartment | EC | gene rule | PMID
rxn00213_c0: UTP:alpha-D-glucose-1-phosphate uridylyltransferase | UTP + Glucose-1-phosphate ⇌ PPi + UDP-glucose | cytosol | 2.7.7.64, 2.7.7.9 | EGBHEG_08060 or EGBHEG_22175 | -
rxn00547_c0: ATP:D-fructose 6-phosphotransferase | ATP + D-Fructose → H+ + ADP + D-fructose-6-phosphate | cytosol | 2.7.1.4 | EGBHEG_06255 or EGBHEG_12540 | -
rxn00558_c0: D-glucose-6-phosphate aldose-ketose-isomerase | D-glucose-6-phosphate ⇌ D-fructose-6-phosphate | cytosol | 5.3.1.9 | EGBHEG_08375 or EGBHEG_23370 | -
rxn02380_c0: beta-D-Glucose 6-phosphate ketol-isomerase | beta-D-Glucose 6-phosphate ⇌ D-fructose-6-phosphate | cytosol | 5.3.1.9 | EGBHEG_08375 or EGBHEG_23370 | -
rxn00704_c0: alpha-D-Glucose 1-phosphate 1,6-phosphomutase | Glucose-1-phosphate ⇌ D-glucose-6-phosphate | cytosol | 5.4.2.2, 2.7.5.1 | EGBHEG_23970 | -
rxn01977_c0: alpha-D-Glucose 6-phosphate ketol-isomerase | D-glucose-6-phosphate ⇌ beta-D-Glucose 6-phosphate | cytosol | 5.3.1.9 | EGBHEG_08375 or EGBHEG_23370 | -
rxn12204_c0: alpha-D-glucose 1,6-phosphomutase | Glucose-1-phosphate ⇌ beta-D-Glucose 6-phosphate | cytosol | 5.4.2.2, 2.7.5.1 | EGBHEG_23970 | -
rxn00778_c0: D-Ribose 1,5-phosphomutase | Ribose 1-phosphate ⇌ ribose-5-phosphate | cytosol | 5.4.2.7, 2.7.5.6 | EGBHEG_16090 or EGBHEG_23970 | -
rxn02379_c0: alpha-D-Hexose 1-phosphate 1,6-phosphomutase | alpha-D-Hexose 1-phosphate ⇌ alpha-D-Hexose 6-phosphate | cytosol | 5.4.2.2, 2.7.5.1 | EGBHEG_23970 | -
rxn15081_c0: ATP:D-fructose 6-phosphotransferase | ATP + D-Fructose → H+ + ADP + 6-O-phosphonato-beta-D-fructofuranose | cytosol | 2.7.1.4 | EGBHEG_06255 or EGBHEG_12540 | -
rxn15364_c0: alpha-D-Glucose 6-phosphate ketol-isomerase | 6-O-phosphonato-alpha-D-glucopyranose ⇌ 6-O-phosphonato-beta-D-fructofuranose | cytosol | 5.3.1.9 | EGBHEG_08375 or EGBHEG_23370 | -
rxn15115_c0: D-Ribose 1,5-phosphomutase | Ribose 1-phosphate ⇌ alpha-D-Ribose 5-phosphate | cytosol | 5.4.2.7, 2.7.5.6 | EGBHEG_16090 or EGBHEG_23970 | -
rxn15435_c0: ATP:D-fructose 6-phosphotransferase | ATP + FRUCTOSE → H+ + ADP + 6-O-phosphonato-beta-D-fructofuranose | cytosol | 2.7.1.4 | EGBHEG_06255 or EGBHEG_12540 | -